One subsystem of blankName (saracardoso/Metabolic_Models), a genome-scale metabolic model of Homo sapiens: 12 reactions and 9 genes.

1. MAR07128, EC 2.7.7.4
   ATP + H+ + selenate -> adenylylselenate + PPi  (cytosol)
   Genes: PAPSS1 or PAPSS2

2. MAR07129, EC 2.7.1.25
   adenylylselenate + ATP -> 3-phosphoadenylylselenate + ADP + H+  (cytosol)
   Genes: PAPSS1 or PAPSS2

3. MAR07130
   3-phosphoadenylylselenate + NADPH -> H+ + NADP+ + PAP + selenite  (cytosol)

4. MAR07131, EC 1.8.1.9
   4 H+ + 3 NADPH + selenite <-> 3 H2O + 3 NADP+ + selenide  (cytosol)
   Genes: TXNRD2 or TXNRD3 or TXNRD1

5. MAR07133, EC 4.4.1.16
   alanine + H+ + pyridoxal-phosphate + selenide <-> pyridoxine-phosphate + selenocysteine  (cytosol)
   Genes: SCLY

6. MAR07140, EC 2.1.1.9
   H+ + SAH + se-methyl-L-selenocysteine <-> SAM + selenocysteine  (cytosol)

7. MAR07137, EC 4.4.1.1
   H2O + selenomethionine <-> 2-oxobutyrate + H+ + methaneselenol + NH3  (cytosol)
   Genes: CTH

8. MAR07141, EC 4.4.1.16
   H2O + se-methyl-L-selenocysteine -> H+ + methaneselenol + NH3 + pyruvate  (cytosol)
   Genes: SCLY

9. MAR07647, EC 1.4.3.3
   D-alanine + H2O + O2 -> H+ + H2O2 + NH3 + pyruvate  (peroxisome)
   Genes: DAO Closed in the default model.

10. MAR08689, EC 1.4.3.3
   D-arginine + H2O + O2 -> 5-guanidino-2-oxopentanoate + H+ + H2O2 + NH3  (peroxisome)
   Genes: DAO

11. MAR08690, EC 1.4.3.3
   D-ornithine + H2O + O2 -> 5-amino-2-oxopentanoic acid + H+ + H2O2 + NH3  (peroxisome)
   Genes: DAO

12. MAR13083
   H+ + hypotaurine + NADH + O2 -> H2O + NAD+ + taurine  (cytosol)
   Genes: FMO1
   Evidence: PMID 32156684 Closed in the default model.

Genes: PAPSS1, PAPSS2, TXNRD2, TXNRD3, TXNRD1, SCLY, CTH, DAO, FMO1

Subsystem: Metabolism of other amino acids